One subsystem of 1496.3074.PATRIC.KEGGprot.bhi (csbl/cdifficile_diet_interactions), a genome-scale metabolic model of an organism or community that the file does not name: 17 reactions and 67 genes.
The model file names no subsystems; reactions are grouped by the subsystem or pathway that their identifiers have in BiGG, VMH, KEGG or MetaCyc, so a group may be only a fragment of its pathway.
Identifiers like cdf:CD630_22770 are KEGG genes, often of other species, which seem to stand in for this genome's matching genes.

1. L-Fuculose-1-Phosphate Lactaldehyde-Lyase, EC 4.1.2.17
   L-Fuculose1-phosphate <-> Glycerone-phosphate + L-Lactaldehyde  (cytosol)
   Genes: cdf:CD630_22770 or cdf:CD630_00450

2. D-Fructose 1-phosphate D-glyceraldehyde-3-phosphate-lyase, EC 4.1.2.13
   D-fructose-1-phosphate <-> Glycerone-phosphate + D-Glyceraldehyde  (cytosol)
   Genes: cdc:CD196_0388

3. Protein-N(pai)-phosphohistidine:sugar N(pai)-phosphotransferase, EC 2.7.1.69
   beta-D-Mannose + Protein N-pros-phosphohistidine <-> D-mannose-6-phosphate + Protein histidine  (cytosol)
   Genes: cdf:CD630_10740 or tto:Thethe_01739 or bcoa:BF29_3047 or cdf:CD630_02840 or cdf:CD630_30670 or cdf:CD630_04940 or lca:LSEI_2776 or lcs:LCBD_0389 or cdf:CD630_04930 or bcl:ABC4073 or cdf:CD630_30700 or abae:CL176_08740 or cdf:CD630_04910 or tep:TepRe1_1697 or cdf:CD630_32770 or lzh:D1B17_12095 or cdf:CD630_32780 or lalw:BTM29_03550 or cdf:CD630_30690 or pdc:CDIF630_03351

4. D-mannose-6-phosphate aldose-ketose-isomerase, EC 5.3.1.8
   D-mannose-6-phosphate <-> 6-O-phosphonato-beta-D-fructofuranose  (cytosol)
   Genes: cdf:CD630_24910 or pyn:PNA2_1456

5. D-Mannitol-1-Phosphate:Nad+ 5-Oxidoreductase, EC 1.1.1.140
   D-mannitol-1-phosphate + NAD <-> NADH + H+ + 6-O-phosphonato-beta-D-fructofuranose  (cytosol)
   Genes: cdf:CD630_23310

6. ATP:D-fructose 6-phosphotransferase, EC 2.7.1.1, 2.7.1.4
   ATP + D-Fructose <-> ADP + H+ + 6-O-phosphonato-beta-D-fructofuranose  (cytosol)
   Genes: cdc:CD196_1726

7. D-Mannose 6-phosphate 1,6-phosphomutase, EC 5.4.2.8
   D-Mannose1-phosphate <-> D-mannose-6-phosphate  (cytosol)
   Genes: lmf:LMOf2365_1901

8. Protein-N(pai)-phosphohistidine:sugar N(pai)-phosphotransferase, EC 2.7.1.69
   D-Fructose + Protein N-pros-phosphohistidine <-> D-fructose-1-phosphate + Protein histidine  (cytosol)
   Genes: cdf:CD630_25670 or gwc:GWCH70_3394 or far:ABE41_017920 or cdf:CD630_02060 or bpu:BPUM_0217 or roc:HF520_02025 or tep:TepRe1_2251 or cdc:CD196_2334 or cdf:CD630_25660 or cbk:CLL_A2126 or cdf:CD630_30140 or tit:Thit_2024 or hli:HLI_15845 or ciu:G4D55_20140 or puf:UFO1_3332 or cdc:CD196_2867 or cdc:CD196_2124 or pdc:CDIF630_03298 or cdc:CD196_2804

9. Fructose-1-Phosphate Kinase, EC 2.7.1.56
   ATP + D-fructose-1-phosphate <-> ADP + H+ + D-fructose-1,6-bisphosphate  (cytosol)
   Genes: cdc:CD196_2125

10. Protein-N(pai)-phosphohistidine:sugar N(pai)-phosphotransferase, EC 2.7.1.69
   D-Mannitol + Protein N-pros-phosphohistidine <-> 1-O-phosphonato-D-mannitol + Protein histidine  (cytosol)
   Genes: dat:HRM2_08670 or cdf:CD630_23320 or cdc:CD196_2177 or esx:ESOMN_v1c03080

11. Protein-N(pai)-phosphohistidine:sugar N(pai)-phosphotransferase, EC 2.7.1.69
   L-Sorbose + Protein N-pros-phosphohistidine <-> L-Sorbose 1P + Protein histidine  (cytosol)
   Genes: tto:Thethe_01741

12. Protein-N(pai)-phosphohistidine:sugar N(pai)-phosphotransferase, EC 2.7.1.69
   Sorbitol + Protein N-pros-phosphohistidine <-> D-mannitol-1-phosphate + Protein histidine  (cytosol)
   Genes: cdf:CD630_24180 or cdf:CD630_24140 or cdf:CD630_24170

13. alpha-D-Glucose aldose-ketose-isomerase, EC 5.3.1.5
   ALPHA-D-GLUCOSE <-> D-Fructose  (cytosol)
   Genes: cdf:CD630_30640

14. D-Glucitol:NAD+ 2-oxidoreductase, EC 1.1.1.124, 1.1.1.138, 1.1.1.14
   NAD + Sorbitol <-> NADH + H+ + D-Fructose  (cytosol)
   Genes: cdf:CD630_23240 or cdf:CD630_23230 or cdc:CD196_2134 or cdf:CD630_04900

15. D-Allose-6-Phosphate Aldose-Ketose-Isomerase, EC 5.3.1.-
   D-Allose 6-phosphate <-> Allulose 6-phosphate  (cytosol)
   Genes: cdf:CD630_34800 or hor:Hore_17930 or cdf:CD630_23200

16. Mannose-1-Phosphate Guanylyltransferase, EC 2.7.7.13
   GTP + D-Mannose1-phosphate -> PPi + GDP-mannose  (cytosol)
   Genes: cdf:CD630_27790 or ful:C4N20_04100 or pyn:PNA2_1456

17. L-fucose:NAD+ 1-oxidoreductase, EC 1.1.1.122
   L-Fucose + NAD <-> L-Fucono-1,5-lactone + NADH + H+  (cytosol)
   Genes: rxy:Rxyl_3006

Subsystem: Fructose and mannose metabolism